# Biosynthesis of unsaturated fatty acids - Francisella tularensis subsp. novicida DPG 3A-IS
KEGG pathway fty01040
Organism: Francisella tularensis subsp. novicida DPG 3A-IS (Prokaryotes > Bacteria > other Gammaproteobacteria > Francisella)
Derived from the reference map by orthology, which does not show that the pathway is active here.
Class: Metabolism > Lipid metabolism

Reactions
- Stearoyl-CoA => Oleoyl-CoA. Stearoyl-CoA + 2 Ferrocytochrome b5 + Oxygen + 2 H+ <=> Oleoyl-CoA + 2 Ferricytochrome b5 + 2 H2O (R02222, EC 1.14.19.1). Catalysed by stearoyl-CoA desaturase (Delta-9 desaturase): CH70_350, CH70_470.
- Palmitoyl-CoA => Palmitoleoyl-CoA. Palmitoyl-CoA + 2 Ferrocytochrome b5 + Oxygen + 2 H+ <=> Palmitoleoyl-CoA + 2 Ferricytochrome b5 + 2 H2O (R12173, EC 1.14.19.1). Catalysed by stearoyl-CoA desaturase (Delta-9 desaturase): CH70_350, CH70_470.
